# Nicotinate and nicotinamide metabolism - Chlamydia trachomatis G/11222
KEGG pathway ctq00760
Organism: Chlamydia trachomatis G/11222 (Prokaryotes > Bacteria > Chlamydiota > Chlamydia)
Genes are placed on KEGG's reference pathway by orthology. The organism may not use every step.
Class: Metabolism > Metabolism of cofactors and vitamins

Reactions
- Nicotinate D-ribonucleotide => Nicotinate D-ribonucleoside. Nicotinate D-ribonucleotide + H2O <=> Nicotinate D-ribonucleoside + Orthophosphate (R03346, EC 3.1.3.5). Catalysed by 5'/3'-nucleotidase: surE (G11222_01115).
- Nicotinamide D-ribonucleotide => Nicotinamide-beta-riboside. Nicotinamide D-ribonucleotide + H2O <=> Nicotinamide-beta-riboside + Orthophosphate (R02323, EC 3.1.3.5). Catalysed by 5'/3'-nucleotidase: surE.

Compounds on the reference map, across all species
NAD+; NADP+; Pyruvate; Succinate; L-Aspartate; Glycerone phosphate; Fumarate; Nicotinamide; Propanoate; Succinate semialdehyde; Nicotinate; 4-Aminobutanoate; Nicotinamide D-ribonucleotide; Nicotine; Deamino-NAD+; 2,3-Dimethylmaleate; 6-Hydroxynicotinate; (S)-6-Hydroxynicotine; 2,5-Dihydroxypyridine; Nicotinate D-ribonucleotide; 6-Hydroxypseudooxynicotine; Maleic acid; Maleamate; Methylitaconate; 1-Methylnicotinamide; 2-Methyleneglutarate; (R)-6-Hydroxynicotine; 2,6-Dihydroxypyridine; Nicotinamide-beta-riboside; 2,3,6-Trihydroxypyridine; (2R,3S)-2,3-Dimethylmalate; Quinolinate; 6-Oxo-1,4,5,6-tetrahydronicotinate; Nicotinurate; Iminoaspartate; Nicotinate D-ribonucleoside; N1-Methyl-2-pyridone-5-carboxamide; N1-Methyl-4-pyridone-5-carboxamide; 1-Methylpyrrolinium; 2,6-Dihydroxynicotinate; 2,6-Dihydroxypseudooxynicotine; 4-Methylaminobutyrate; 2,6-Dihydroxy-N-methylmyosmine; Blue pigment; 2-Formylglutarate; (R)-Nicotine; (S)-2-(Hydroxymethyl)glutarate; N-Formylmaleamic acid; 4-Oxo-1-(3-pyridyl)-1-butanone; 3-Succinoylpyridine; 6-Hydroxy-3-succinoylpyridine; Pseudooxynicotine; 3,3'-Bipyridine-2,2',5,5',6,6'-hexol; 5-(N-Methyl-4,5-dihydro-1H-pyrrol-2-yl)pyridin-2-ol; N-Methylmyosmine

Related pathways
- Citrate cycle (TCA cycle); Alanine, aspartate and glutamate metabolism; Pyruvate metabolism
